Glycine and Serine Metabolism in Pseudomonas mendocina ymp
Subsystem of EMBL GEMs Pseudomonas mendocina ymp, a genome-scale metabolic model of Pseudomonas mendocina ymp. It holds 10 reactions and 13 genes.
The model file names no subsystems; reactions are grouped by the subsystem or pathway that their identifiers have in BiGG, VMH, KEGG or MetaCyc, so a group may be only a fragment of its pathway.

reaction | equation | compartment | EC | gene rule | PMID
D-serine dehydrogenase | NADP+ + D-Serine ⇌ 2-Aminomalonate semialdehyde + H+ + NADPH | cytosol | - | WP_017676237.1 | -
L-serine dehydrogenase | NADP+ + L-Serine ⇌ 2-Aminomalonate semialdehyde + H+ + NADPH | cytosol | 1.1.1.276 | WP_017676237.1 | -
Glycerate kinase | ATP + (R)-Glycerate → D-Glycerate 2-phosphate + ADP + H+ | cytosol | 2.7.1.31 | WP_012018985.1 | -
Phosphoglycerate dehydrogenase | 3-Phospho-D-glycerate + NAD+ → 3-Phosphohydroxypyruvate + H+ + NADH | cytosol | 1.1.1.95 | WP_004373943.1 | -
Phosphoserine transaminase | 3-Phosphohydroxypyruvate + L-Glutamate → 2-Oxoglutarate + O-Phospho-L-serine | cytosol | 2.6.1.52 | WP_012018326.1 | -
Phosphoserine phosphatase (L-serine) | H2O + O-Phospho-L-serine → Phosphate + L-Serine | cytosol | 3.1.3.3 | WP_011920646.1 or WP_012019034.1 or WP_012020013.1 or WP_041772797.1 | -
Glycine hydroxymethyltransferase, reversible | L-Serine + 5,6,7,8-Tetrahydrofolate ⇌ Glycine + H2O + 5,10-Methylenetetrahydrofolate | cytosol | 2.1.2.1 | WP_003242705.1 or WP_004373724.1 | -
Glycine C-acetyltransferase | Acetyl-CoA + Glycine ⇌ L-2-Amino-3-oxobutanoate + CoA | cytosol | 2.3.1.37 | - | -
L-serine deaminase | L-Serine → Ammonium + Pyruvate | cytosol | 4.3.1.19 | WP_003241279.1 or WP_012019680.1 | -
D-serine deaminase | D-Serine → Ammonium + Pyruvate | cytosol | 4.3.1.18 | WP_012019367.1 | -